Path2Models BMID000000142585: Inositol phosphate metabolism
Organism: Mycobacterium tuberculosis CTRI-2
8 reactions and 7 genes.
The model assigns no subsystems; reactions are grouped by the KEGG pathway of their KEGG reaction, so a group may be only a fragment of its pathway. Arrows are two-way because the pipeline did not curate directions.

1. D-glyceraldehyde-3-phosphate aldose-ketose-isomerase, EC 5.3.1.1
   glycerone phosphate <=> D-glyceraldehyde 3-phosphate  (intracellular)
   Genes: MTCTRI2_1475

2. 1D-myo-inositol-3-phosphate lyase (isomerizing), EC 5.5.1.4
   beta-D-glucose 6-phosphate(2-) <=> 1D-myo-inositol 3-phosphate(2-)  (intracellular)
   Genes: MTCTRI2_0048

3. 1D-myo-Inositol 3-phosphate phosphohydrolase, EC 3.1.3.25
   H2O + 1D-myo-inositol 3-phosphate(2-) <=> myo-inositol + phosphate  (intracellular)
   Genes: MTCTRI2_1631 or MTCTRI2_2753

4. 1D-myo-Inositol 4-phosphate phosphohydrolase, EC 3.1.3.25
   H2O + 1D-myo-inositol 4-phosphate(2-) <=> myo-inositol + phosphate  (intracellular)
   Genes: MTCTRI2_1631 or MTCTRI2_2753

5. 1D-myo-Inositol 1-phosphate phosphohydrolase, EC 3.1.3.25
   H2O + 1D-myo-inositol 1-phosphate(2-) <=> myo-inositol + phosphate  (intracellular)
   Genes: MTCTRI2_1631 or MTCTRI2_2753

6. 1-Phosphatidyl-D-myo-inositol inositolphosphohydrolase, EC 3.1.4.3, 4.6.1.13
   H2O + a 1-phosphatidyl-1D-myo-inositol <=> 1,2-diacyl-sn-glycerol + 1D-myo-inositol 1-phosphate(2-)  (intracellular)
   Genes: MTCTRI2_2392 or MTCTRI2_2393

7. 3-Oxopropanoate:NAD+ oxidoreductase (decarboxylating, CoA-acetylating), EC 1.2.1.-, 1.2.1.18, 1.2.1.27
   CoA + 3-oxopropanoate + NAD(+) <=> NADH(2-) + CO(2) + acetyl-CoA(4-)  (intracellular)
   Genes: MTCTRI2_0770

8. 3-Oxopropanoate:NADP+ oxidoreductase (decarboxylating, CoA-acetylating), EC 1.2.1.-, 1.2.1.18
   CO(2) + acetyl-CoA(4-) + NADPH <=> CoA + 3-oxopropanoate + NADP(+)  (intracellular)
   Genes: MTCTRI2_0770

Genes: MTCTRI2_1475, MTCTRI2_0770, MTCTRI2_1631, MTCTRI2_2753, MTCTRI2_0048, MTCTRI2_2392, MTCTRI2_2393